Achromobacter xylosoxidans GCA_028745525.1 (cristalzucsd/Achromobacter_xylosoxidans), a genome-scale metabolic model of Achromobacter xylosoxidans: subsystems with one or two reactions
The model file names no subsystems; reactions are grouped by the subsystem or pathway that their identifiers have in BiGG, VMH, KEGG or MetaCyc, so a group may be only a fragment of its pathway.

Butanoate metabolism
1. HCO3 equilibration reaction (HCO3E), EC 4.2.1.1
   H2O + CO2 <=> H+ + Bicarbonate  (cytoplasm)
   Genes: G_MDD7989290__46__1 [MDD7989290.1] or G_MDD7993546__46__1 [MDD7993546.1]

Nucleotides and nucleic acids
1. Uricase (URIC), EC 1.7.3.3
   O2 + 2 H2O + Urate => Hydrogen peroxide + CO2 + Allantoin  (cytoplasm)
   Genes: G_MDD7990404__46__1 [MDD7990404.1]

ROS Detoxification
1. Superoxide dismutase (SPODM), EC 1.15.1.1
   2 H+ + 2 Superoxide anion => O2 + Hydrogen peroxide  (cytoplasm)
   Genes: G_MDD7990996__46__1 [MDD7990996.1] or G_MDD7990996__46__1 [MDD7990996.1] or G_MDD7987841__46__1 [MDD7987841.1] or G_MDD7990573__46__1 [MDD7990573.1]
2. Catalase (CAT), EC 1.11.1.21, 1.11.1.6
   2 Hydrogen peroxide => O2 + 2 H2O  (cytoplasm)
   Genes: G_MDD7991687__46__1 [MDD7991687.1] or G_MDD7989178__46__1 [MDD7989178.1] or G_MDD7989178__46__1 [MDD7989178.1] or G_MDD7989860__46__1 [MDD7989860.1] or G_MDD7989860__46__1 [MDD7989860.1]

Other Amino Acid Metabolism
1. Choline dehydrogenase (CHOLD), EC 1.1.1.1
   NAD+ + Choline => H+ + Betaine aldehyde + NADH  (cytoplasm)
   Genes: G_MDD7990062__46__1 [MDD7990062.1] or G_MDD7990783__46__1 [MDD7990783.1] or G_MDD7987549__46__1 [MDD7987549.1]

Alternate Carbon
1. Trans-aconitate methyltransferase (ACONMT), EC 2.1.1.144
   S-Adenosyl-L-methionine + Trans-Aconitate => S-Adenosyl-L-homocysteine + E-3-carboxy-2-pentenedioate 6-methyl ester  (cytoplasm)
   Genes: G_MDD7990166__46__1 [MDD7990166.1]
2. Aconitate isomerase (spontaneous) (ACONIs), EC 5.3.3.7
   Trans-Aconitate <=> Cis-Aconitate  (cytoplasm)
   Genes: none (spontaneous)

Biomass and maintenance functions
1. ATP maintenance requirement (ATPM), EC 3.6.1.5, 3.6.3.34, 3.6.3.20, 3.6.3.53, 3.6.3.8, 3.6.3.32, 3.6.4.12, 3.6.3.48, 3.6.3.40, 3.6.3.9, 3.6.3.23, 3.6.3.22, 3.6.3.54, 3.6.3.1, 3.6.1.8, 3.6.3.29, 3.6.3.17, 3.6.3.50, 3.6.3.39, 3.6.3.19, 3.6.3.4, 3.6.3.35, 3.6.3.16, 3.6.4.4, 3.6.3.37, 3.6.4.8, 3.6.3.31, 3.6.3.6, 3.6.4.5, 3.6.3.52, 3.6.3.2, 3.6.3.14, 3.6.3.51, 3.6.3.25, 3.6.3.38, 3.6.3.33, 3.6.3.43, 3.6.4.10, 3.6.4.13, 3.6.3.3, 3.6.3.10, 3.6.3.24, 3.6.3.44, 3.6.3.15, 3.6.3.5, 3.6.1.3, 3.6.1.15, 3.6.4.2, 3.6.4.3, 3.6.3.42, 3.6.3.11, 3.6.3.28, 3.6.3.30, 3.6.4.1, 3.6.4.11, 3.6.3.47, 3.6.4.6, 3.6.3.36, 3.6.3.21, 3.6.3.12, 3.6.3.18, 3.6.3.26, 3.6.3.27, 3.6.3.7, 3.6.4.9, 3.6.4.7, 3.6.3.46, 3.6.3.41, 3.6.3.49
   ATP + H2O => H+ + ADP + Phosphate  (cytoplasm)
2. Nucleoside-triphosphatase (ATP) (NTP1), EC 3.6.1.5, 3.6.3.34, 3.6.3.20, 3.6.3.53, 3.6.3.8, 3.6.3.32, 3.6.4.12, 3.6.3.48, 3.6.3.40, 3.6.3.9, 3.6.3.23, 3.6.3.22, 3.6.3.54, 3.6.3.1, 3.6.1.8, 3.6.3.29, 3.6.3.17, 3.6.3.50, 3.6.3.39, 3.6.3.19, 3.6.3.4, 3.6.3.35, 3.6.3.16, 3.6.4.4, 3.6.3.37, 3.6.4.8, 3.6.3.31, 3.6.3.6, 3.6.4.5, 3.6.3.52, 3.6.3.2, 3.6.3.14, 3.6.3.51, 3.6.3.25, 3.6.3.38, 3.6.3.33, 3.6.3.43, 3.6.4.10, 3.6.4.13, 3.6.3.3, 3.6.3.10, 3.6.3.24, 3.6.3.44, 3.6.3.15, 3.6.3.5, 3.6.1.3, 3.6.1.15, 3.6.4.2, 3.6.4.3, 3.6.3.42, 3.6.3.11, 3.6.3.28, 3.6.3.30, 3.6.4.1, 3.6.4.11, 3.6.3.47, 3.6.4.6, 3.6.3.36, 3.6.3.21, 3.6.3.12, 3.6.3.18, 3.6.3.26, 3.6.3.27, 3.6.3.7, 3.6.4.9, 3.6.4.7, 3.6.3.46, 3.6.3.41, 3.6.3.49
   ATP + H2O => H+ + ADP + Phosphate  (cytoplasm)
   Genes: G_MDD7990767__46__1 [MDD7990767.1] or G_MDD7990287__46__1 [MDD7990287.1]

Selenoamino acid metabolism
1. Selenophosphate synthase (SELNPS), EC 2.7.9.3
   ATP + H2O + Selenide => Phosphate + AMP + Selenophosphate  (cytoplasm)
   Genes: G_MDD7991486__46__1 [MDD7991486.1]

Cofactor and Prosthetic Group Metabolism
1. Hydrogen peroxide reductase (thioredoxin) (THIORDXi), EC 1.11.1.15, 1.11.1.16
   Hydrogen peroxide + Reduced thioredoxin => Oxidized thioredoxin + 2 H2O  (cytoplasm)
   Genes: (G_MDD7990337__46__1 [MDD7990337.1] and G_MDD7990338__46__1 [MDD7990338.1]) or G_MDD7988481__46__1 [MDD7988481.1] or G_MDD7990894__46__1 [MDD7990894.1] or G_MDD7989643__46__1 [MDD7989643.1] or G_MDD7987813__46__1 [MDD7987813.1] or G_MDD7989625__46__1 [MDD7989625.1]

Iron uptake and metabolism
1. Flavodoxin reductase (NADPH) (FLDR2)
   2 Flavodoxin semi oxidized + NADPH => 2 Flavodoxin reduced + H+ + NADP+  (cytoplasm)
   Genes: G_MDD7989409__46__1 [MDD7989409.1]

Benzoate degradation
1. 3-oxoadipyl-CoA thiolase (3OXCOAT), EC 2.3.1.16, 2.3.1.174
   3-Oxoadipyl-CoA + CoA => Acetyl-CoA + Succinyl-CoA  (cytoplasm)
   Genes: G_MDD7989232__46__1 [MDD7989232.1] or G_MDD7991920__46__1 [MDD7991920.1] or G_MDD7990986__46__1 [MDD7990986.1] or G_MDD7992484__46__1 [MDD7992484.1] or G_MDD7992511__46__1 [MDD7992511.1] or G_MDD7989618__46__1 [MDD7989618.1] or G_MDD7989596__46__1 [MDD7989596.1] or G_MDD7989600__46__1 [MDD7989600.1] or G_MDD7991756__46__1 [MDD7991756.1] or G_MDD7987838__46__1 [MDD7987838.1]

Terpenoid backbone biosynthesis
1. Hydroxymethylglutaryl-CoA lyase (HMGL), EC 4.1.3.4
   Hydroxymethylglutaryl CoA => Acetyl-CoA + Acetoacetate  (cytoplasm)
   Genes: G_MDD7988723__46__1 [MDD7988723.1]

Sulfite metabolism
1. Cyanide sulfurtransferase (CYANST), EC 2.8.1.1
   Hydrogen cyanide + Thiosulfate => Thiocyanate + H+ + Sulfite  (cytoplasm)
   Genes: G_MDD7991026__46__1 [MDD7991026.1] or G_MDD7990207__46__1 [MDD7990207.1]

Alternate Carbon and Nitrogen source, Amines and Polyamines Metabolism
1. Betaine-aldehyde dehydrogenase (BETALDHy), EC 1.2.1.8
   NADP+ + H2O + Betaine aldehyde => 2 H+ + Glycine betaine + NADPH  (cytoplasm)
   Genes: G_MDD7993291__46__1 [MDD7993291.1]

Glycine, serine and threonine metabolism
1. Betaine-aldehyde dehydrogenase (BETALDHx), EC 1.2.1.8
   NAD+ + H2O + Betaine aldehyde => 2 H+ + Glycine betaine + NADH  (cytoplasm)
   Genes: G_MDD7993291__46__1 [MDD7993291.1]

Glutathione metabolism
1. Glutathione peridoxase (GTHPi), EC 1.11.1.9
   2 Reduced glutathione + Hydrogen peroxide => 2 H2O + Oxidized glutathione  (cytoplasm)
   Genes: G_MDD7990894__46__1 [MDD7990894.1]

Riboflavin metabolism
1. Acid phosphatase (FMN) (ACP1_FMN), EC 3.1.3.102, 3.1.3.2
   H2O + FMN => Phosphate + Riboflavin  (cytoplasm)
   Genes: G_MDD7991725__46__1 [MDD7991725.1]